ArabidopsisCoreModel (emilpaulitz/PCM): Selenocompound metabolism
Organism: Arabidopsis thaliana
6 reactions and 4 genes.

reaction | equation | compartment | EC | gene rule | PMID
L-selenocysteine selenide-lyase (L-alanine-forming) | H+ + NADH + L-Selenocysteine ⇌ NAD+ + L-Alanine + Hydrogen selenide | chloroplast | 4.4.1.16 | CPNIFS [At1g08490] | -
Hydrogen-sulfide:ferredoxin oxidoreductase | 3 H2O + 6 Oxidized ferredoxin + Hydrogen selenide ⇌ 8 H+ + 6 Reduced ferredoxin + Selenite | chloroplast | 1.8.7.1 | SIR [At5g04590] | -
hydrogen selenide:NADP+ oxidoreductase | 5 H+ + 3 NADPH + Selenite → 3 H2O + 3 NADP+ + Hydrogen selenide | chloroplast | 1.8.1.9 | NTRC [At2g41680] | -
plant cystathionine gamma-synthase | O-Phosphohomoserine + L-Selenocysteine → Orthophosphate + L-Selenocystathionine | chloroplast | 2.5.1.48 | MTO1 [At3g01120] | -
S-adenosyl-L-methionine:thiol S-methyltransferase | L-Selenocysteine + Adenosylmethionine ⇌ H+ + Adenosylhomocysteine + Se-Methyl-L-selenocysteine | chloroplast | 2.1.1.9 | - | -
S-adenosyl-L-methionine:methaneselenol Se-methyltransferase | Adenosylmethionine + Methaneselenol ⇌ H+ + Adenosylhomocysteine + Dimethyl selenide | chloroplast | 2.1.1.- | - | -

Genes: NTRC, SIR, CPNIFS, MTO1